One subsystem of BF_LR (itsamit/BovineGut), a genome-scale metabolic model of an organism or community that the file does not name: 11 reactions and 6 genes.
The model file names no subsystems; reactions are grouped by the subsystem or pathway that their identifiers have in BiGG, VMH, KEGG or MetaCyc, so a group may be only a fragment of its pathway.

1. D ribulose 5 phosphate formate lyase L 3 4 dihydroxybutan 2 one 4 phosphate forming, EC 4.1.99.12
   D-Ribulose5-phosphate -> Formate + 3-4-dihydroxy-2-butanone4-phosphate + H+  (c0bf)
   Genes: (fig|6666666.1032887.peg.4036) and (fig|6666666.1032887.peg.4036)

2. 5 amino 6 D ribitylaminouracil butanedionetransferase, EC 2.5.1.78
   4--1-D-Ribitylamino-5-aminouracil + 3-4-dihydroxy-2-butanone4-phosphate <-> 6-7-Dimethyl-8--1-D-ribityllumazine + 2 H2O + Phosphate + H+  (c0bf)
   Genes: fig|6666666.1032887.peg.4037

3. 6 7 Dimethyl 8 1 D ribityllumazine 6 7 dimethyl 8 1 D ribityllumazine 2 3 butanediyltransferase, EC 2.5.1.9
   H+ + 2 6-7-Dimethyl-8--1-D-ribityllumazine -> Riboflavin + 4--1-D-Ribitylamino-5-aminouracil  (c0bf)
   Genes: fig|6666666.1032887.peg.4035

4. ATP:riboflavin 5'-phosphotransferase, EC 2.7.1.26
   ATP + Riboflavin <-> FMN + ADP + H+  (c0bf)
   Genes: (fig|6666666.1032887.peg.3353) and (fig|6666666.1032887.peg.3353)

5. ATP:FMN adenylyltransferase, EC 2.7.7.2
   ATP + FMN -> PPi + FAD  (c0bf)
   Genes: (fig|6666666.1032887.peg.3353) and (fig|6666666.1032887.peg.3353)

6. pyrimidine phosphatase, EC 3.1.3.-, 3.1.3.104
   H2O + 5-Amino-6--5-phosphoribitylaminouracil <-> Phosphate + 4--1-D-Ribitylamino-5-aminouracil  (c0bf)

7. GTP 7 8 8 9 dihydrolase diphosphate forming, EC 3.5.4.25
   3 H2O + GTP -> 2,5-Diamino-6-(5'-phosphoribosylamino)-4-pyrimidineone + PPi + Formate + 3 H+  (c0bf)
   Genes: fig|6666666.1032887.peg.4036

8. 2 5 Diamino 6 hydroxy 4 5 phosphoribosylamino pyrimidine 2 aminohydrolase, EC 3.5.4.26
   H2O + H+ + 2,5-Diamino-6-(5'-phosphoribosylamino)-4-pyrimidineone -> 5-Amino-6--5-phosphoribosylaminouracil + NH3  (c0bf)
   Genes: (fig|6666666.1032887.peg.4034) and (fig|6666666.1032887.peg.4034)

9. 5-amino-6-(5-phosphoribitylamino)uracil:NADP+ 1'-oxidoreductase, EC 1.1.1.193
   5-Amino-6--5-phosphoribitylaminouracil + NADP <-> NADPH + H+ + 5-Amino-6--5-phosphoribosylaminouracil  (c0bf)
   Genes: fig|6666666.1032887.peg.4034 or fig|6666666.1032887.peg.4034

10. ATP:riboflavin 5'-phosphotransferase, EC 2.7.1.26
   ATP + Riboflavin <-> FMN + ADP + H+  (c0lr)
   Genes: (fig|6666666.1104740.peg.1143) and (fig|6666666.1104740.peg.1143)

11. ATP:FMN adenylyltransferase, EC 2.7.7.2
   ATP + FMN -> FAD + PPi  (c0lr)
   Genes: (fig|6666666.1104740.peg.1143) and (fig|6666666.1104740.peg.1143)

Subsystem: Riboflavin metabolism